Pathway: Biosynthesis of secondary metabolites - Kitasatospora sp. NA04385 (part 2 of 2)
KEGG pathway kis01110
Organism: Kitasatospora sp. NA04385 (Prokaryotes > Bacteria > Actinomycetota > Kitasatospora)
Derived from the reference map by orthology, which does not show that the pathway is active here.
Only part of this genome's gene assignments is listed here.

[Further reactions]
L-Histidine => Hercynine. L-Histidine + 3 S-Adenosyl-L-methionine + H+ <=> Hercynine + 3 S-Adenosyl-L-homocysteine (R01169, EC 2.1.1.44). Catalysed by L-histidine Nalpha-methyltransferase: egtD (HUT16_30585).
Ultra-long-chain mono-unsaturated trans-2-enoyl-[acyl-carrier protein] <=> Ultra-long-chain mono-unsaturated acyl-[acyl-carrier protein]. Ultra-long-chain mono-unsaturated acyl-[acyl-carrier protein] + NAD+ <=> Ultra-long-chain mono-unsaturated trans-2-enoyl-[acyl-carrier protein] + NADH + H+ (R13269, EC 1.3.1.118). Catalysed by meromycolic acid enoyl-[acyl-carrier protein] reductase: fabI (HUT16_26655).
Ultra-long-chain di-unsaturated trans-2-enoyl-[acyl-carrier protein] <=> Ultra-long-chain di-unsaturated acyl-[acyl-carrier protein]. Ultra-long-chain di-unsaturated acyl-[acyl-carrier protein] + NAD+ <=> Ultra-long-chain di-unsaturated trans-2-enoyl-[acyl-carrier protein] + NADH + H+ (R13273, EC 1.3.1.118). Catalysed by meromycolic acid enoyl-[acyl-carrier protein] reductase: fabI.
Propanoyl-CoA + Malonyl-CoA <=> 3,5,7,9,11,13,15,17,19-Nonaoxo-henicosanoyl-[acp]. Propanoyl-CoA + 9 Malonyl-CoA + Acyl-carrier protein <=> 3,5,7,9,11,13,15,17,19-Nonaoxo-henicosanoyl-[acp] + 9 CO2 + 9 CoA (R06644, EC 2.3.1.-). Catalysed by minimal PKS ketosynthase (KS/KS alpha): HUT16_23685; minimal PKS chain-length factor (CLF/KS beta): HUT16_23690; minimal PKS acyl carrier protein: HUT16_23695.
7,9,12-Decaketide intermediate 4 <=> 7,9,12-Decaketide intermediate 5. 7,9,12-Decaketide intermediate 4 + NADPH + H+ <=> 7,9,12-Decaketide intermediate 5 + NADP+ (R09264, EC 1.1.1.-). Catalysed by ketoreductase: HUT16_23705.
Acetyl-CoA <=> Malonyl-CoA. ATP + Acetyl-CoA + HCO3- <=> ADP + Orthophosphate + Malonyl-CoA (R00742, EC 6.4.1.2). Catalysed by acetyl-CoA/propionyl-CoA/long-chain acyl-CoA carboxylase, biotin carboxylase, biotin carboxyl carrier protein: HUT16_12925.
Acetaldehyde <=> Acetate. Acetaldehyde + NAD+ + H2O <=> Acetate + NADH + H+ (R00710, EC 1.2.1.3). Catalysed by aldehyde dehydrogenase (NAD+): HUT16_08710, HUT16_13020.
cis-beta-D-Glucosyl-2-hydroxycinnamate <=> cis-2-Hydroxycinnamate. cis-beta-D-Glucosyl-2-hydroxycinnamate + H2O <=> cis-2-Hydroxycinnamate + D-Glucose (R04998, EC 3.2.1.21). Catalysed by beta-glucosidase: HUT16_36160; beta-glucosidase: HUT16_03115, HUT16_11680, HUT16_36610.
Malonyl-CoA <=> Dodecanoyl-[acyl-carrier protein]. Malonyl-CoA + Acetyl-CoA <=> Dodecanoyl-[acyl-carrier protein] (R11671). Catalysed by 3-oxoacyl-[acyl-carrier protein] reductase: HUT16_09820, HUT16_23815, HUT16_26575, fabG (HUT16_27925).
L-Aspartate <=> Oxaloacetate. L-Aspartate + 2-Oxoglutarate <=> Oxaloacetate + L-Glutamate (R00355, EC 2.6.1.1). Catalysed by aspartate aminotransferase: HUT16_13965.
Phosphoenolpyruvate + Glycerone <=> Pyruvate + Glycerone phosphate (R01012, EC 2.7.1.121). Catalysed by phosphoenolpyruvate---glycerone phosphotransferase subunit DhaK: dhaK (HUT16_33850).
Glycerone phosphate <=> sn-Glycerol 1-phosphate. sn-Glycerol 1-phosphate + NAD+ <=> Glycerone phosphate + NADH + H+ (R05679, EC 1.1.1.261). Catalysed by glycerol-1-phosphate dehydrogenase [NAD(P)+]: HUT16_07550.
Glycerone phosphate <=> sn-Glycerol 1-phosphate. sn-Glycerol 1-phosphate + NADP+ <=> Glycerone phosphate + NADPH + H+ (R05680, EC 1.1.1.261). Catalysed by glycerol-1-phosphate dehydrogenase [NAD(P)+]: HUT16_07550.
Pyruvate <=> Phosphoenolpyruvate. ATP + Pyruvate <=> ADP + Phosphoenolpyruvate (R00200, EC 2.7.1.40). Catalysed by pyruvate kinase: pyk (HUT16_08695), pyk (HUT16_23325).
Pyruvate <=> Acetyl-CoA. Pyruvate + CoA + NAD+ <=> Acetyl-CoA + CO2 + NADH + H+ (R00209, EC 1.2.1.104). Catalysed by pyruvate dehydrogenase E1 component: aceE (HUT16_10600); dihydrolipoyl dehydrogenase: lpdA.
Pyruvate <=> Acetyl-CoA. 2 Reduced ferredoxin + Acetyl-CoA + CO2 + 2 H+ <=> 2 Oxidized ferredoxin + Pyruvate + CoA (R01196, EC 1.2.7.11). Catalysed by 2-oxoglutarate/2-oxoacid ferredoxin oxidoreductase subunit alpha: HUT16_20875; 2-oxoglutarate/2-oxoacid ferredoxin oxidoreductase subunit beta: HUT16_20880.
Sinapyl alcohol <=> Syringyl lignin (R03919, EC 1.11.1.21). Catalysed by catalase-peroxidase: katG (HUT16_07605).
3-(4-Hydroxyphenyl)pyruvate <=> (S)-4-Hydroxymandelate. 3-(4-Hydroxyphenyl)pyruvate + Oxygen <=> (S)-4-Hydroxymandelate + CO2 (R06632, EC 1.13.11.46). Catalysed by 4-hydroxymandelate synthase: hppD (HUT16_31070).
(S)-4-Hydroxymandelate <=> 4-Hydroxyphenylglyoxylate. (S)-4-Hydroxymandelate + Oxygen <=> 4-Hydroxyphenylglyoxylate + Hydrogen peroxide (R06633, EC 1.1.3.46). Catalysed by 4-hydroxymandelate oxidase: HUT16_31115.
4-Hydroxyphenylglyoxylate <=> L-4-Hydroxyphenylglycine. 4-Hydroxyphenylglyoxylate + L-Tyrosine <=> L-4-Hydroxyphenylglycine + 3-(4-Hydroxyphenyl)pyruvate (R06626, EC 2.6.1.103). Catalysed by (S)-3,5-dihydroxyphenylglycine transaminase: HUT16_30925, HUT16_31840.
L-Tyrosine <=> 3-(4-Hydroxyphenyl)pyruvate. L-Tyrosine + 2-Oxoglutarate <=> 3-(4-Hydroxyphenyl)pyruvate + L-Glutamate (R00734, EC 2.6.1.1). Catalysed by aspartate aminotransferase: HUT16_13965.
Coniferyl alcohol <=> Guaiacyl lignin (R02596, EC 1.11.1.21). Catalysed by catalase-peroxidase: katG.
4-Coumaryl alcohol <=> p-Hydroxyphenyl lignin (R04007, EC 1.11.1.21). Catalysed by catalase-peroxidase: katG.
Dimethylallyl diphosphate <=> tRNA containing 6-isopentenyladenosine. Dimethylallyl diphosphate + tRNA adenine <=> Diphosphate + tRNA containing 6-isopentenyladenosine (R01122, EC 2.5.1.75). Catalysed by tRNA dimethylallyltransferase: miaA (HUT16_24895).
3-[(1-Carboxyvinyl)oxy]benzoate <=> 6-Amino-6-deoxyfutalosine. S-Adenosyl-L-methionine + 3-[(1-Carboxyvinyl)oxy]benzoate + H2O <=> 6-Amino-6-deoxyfutalosine + L-Methionine + HCO3- (R10667, EC 2.5.1.120). Catalysed by aminodeoxyfutalosine synthase: mqnE (HUT16_14155).
Dehypoxanthine futalosine <=> Cyclic dehypoxanthine futalosine. Dehypoxanthine futalosine + S-Adenosyl-L-methionine <=> Cyclic dehypoxanthine futalosine + 5'-Deoxyadenosine + L-Methionine (R08588, EC 1.21.98.1). Catalysed by cyclic dehypoxanthinyl futalosine synthase: mqnC (HUT16_20750).
Cyclic dehypoxanthine futalosine <=> 1,4-Dihydroxy-6-naphthoate. Cyclic dehypoxanthine futalosine <=> 1,4-Dihydroxy-6-naphthoate + Glycerone (R08589, EC 4.1.99.29). Catalysed by 5,8-dihydroxy-2-naphthoate synthase: HUT16_20350.
L-Valine <=> 3-Methyl-2-oxobutanoic acid. L-Valine + Pyruvate <=> 3-Methyl-2-oxobutanoic acid + L-Alanine (R01215, EC 2.6.1.66). Catalysed by alanine-synthesizing transaminase: HUT16_08160, HUT16_21810.
2-Oxoglutarate <=> Succinyl-CoA. 2 Reduced ferredoxin + Succinyl-CoA + CO2 + 2 H+ <=> 2 Oxidized ferredoxin + 2-Oxoglutarate + CoA (R01197, EC 1.2.7.11, 1.2.7.3). Catalysed by 2-oxoglutarate/2-oxoacid ferredoxin oxidoreductase subunit alpha: HUT16_20875; 2-oxoglutarate/2-oxoacid ferredoxin oxidoreductase subunit beta: HUT16_20880.
2-Oxoglutarate <=> Succinyl-CoA. 2-Oxoglutarate + CoA + NAD+ <=> Succinyl-CoA + CO2 + NADH + H+ (R08549, EC 1.2.1.105). Catalysed by dihydrolipoyl dehydrogenase: lpdA.
L-Glutamate <=> 2-Oxoglutarate. 2 L-Glutamate + NADP+ <=> L-Glutamine + 2-Oxoglutarate + NADPH + H+ (R00114, EC 1.4.1.13). Catalysed by glutamate synthase (NADPH) large chain: gltB (HUT16_08735); glutamate synthase (NADPH) small chain: HUT16_08730.
L-Glutamate <=> N-Acetyl-L-glutamate. Acetyl-CoA + L-Glutamate <=> CoA + N-Acetyl-L-glutamate (R00259, EC 2.3.1.1). Catalysed by glutamate N-acetyltransferase / amino-acid N-acetyltransferase: argJ (HUT16_06150).
N-Acetyl-L-glutamate <=> N-Acetyl-L-glutamate 5-phosphate. ATP + N-Acetyl-L-glutamate <=> ADP + N-Acetyl-L-glutamate 5-phosphate (R02649, EC 2.7.2.8). Catalysed by acetylglutamate kinase: argB (HUT16_02640), argB (HUT16_06145).
Links L-2,4-Diaminobutanoate and 1,3-Diaminopropane. L-2,4-Diaminobutanoate <=> 1,3-Diaminopropane + CO2 (R07650, EC 4.1.1.86). Catalysed by L-2,4-diaminobutyrate decarboxylase: HUT16_29625.
Uroporphyrinogen I <=> Coproporphyrinogen I. Uroporphyrinogen I <=> Coproporphyrinogen I + 4 CO2 (R04972, EC 4.1.1.37). Catalysed by uroporphyrinogen decarboxylase: hemE.
Coproporphyrinogen III <=> Coproporphyrin III. Coproporphyrinogen III + 3 Oxygen <=> Coproporphyrin III + 3 Hydrogen peroxide (R04178, EC 1.3.3.15). Catalysed by protoporphyrinogen/coproporphyrinogen III oxidase: hemG.
Protoporphyrin <=> Magnesium protoporphyrin. ATP + Protoporphyrin + Magnesium cation + H2O <=> ADP + Orthophosphate + Magnesium protoporphyrin + 2 H+ (R03877, EC 6.6.1.1). Catalysed by magnesium chelatase subunit D: HUT16_26265.
L-Serine <=> O-Phospho-L-serine. O-Phospho-L-serine + H2O <=> L-Serine + Orthophosphate (R00582, EC 3.1.3.3). Catalysed by phosphoserine phosphatase: serB (HUT16_26675).
O-Phospho-L-serine <=> 3-Phosphonooxypyruvate. O-Phospho-L-serine + 2-Oxoglutarate <=> 3-Phosphonooxypyruvate + L-Glutamate (R04173, EC 2.6.1.52). Catalysed by phosphoserine aminotransferase: HUT16_20580.
L-Serine <=> L-Cysteine. L-Serine + Hydrogen sulfide <=> L-Cysteine + H2O (R00891, EC 4.2.1.22). Catalysed by cystathionine beta-synthase: HUT16_21660.
L-Serine <=> L-Cystathionine. L-Serine + L-Homocysteine <=> L-Cystathionine + H2O (R01290, EC 4.2.1.22). Catalysed by cystathionine beta-synthase: HUT16_21660.
L-Cystathionine <=> L-Homocysteine. L-Cystathionine + H2O <=> L-Homocysteine + Ammonia + Pyruvate (R01286, EC 4.4.1.13). Catalysed by cysteine-S-conjugate beta-lyase: HUT16_30605.
L-Homocysteine <=> L-Methionine. 5-Methyltetrahydrofolate + L-Homocysteine <=> Tetrahydrofolate + L-Methionine (R00946, EC 2.1.1.13). Catalysed by 5-methyltetrahydrofolate--homocysteine methyltransferase: metH (HUT16_31370).
2-(2'-Methylthio)ethylmalic acid <=> 3-(2'-Methylthio)ethylmalic acid (R08620, EC 4.2.1.170). Catalysed by 3-isopropylmalate/(R)-2-methylmalate dehydratase large subunit: leuC.
2-Oxo-5-methylthiopentanoic acid <=> Homomethionine. 2-Oxo-5-methylthiopentanoic acid + L-Amino acid <=> Homomethionine + 2-Oxo acid (R08622, EC 2.6.1.-). Catalysed by branched-chain amino acid aminotransferase: HUT16_06000, HUT16_23880.
L-Homocysteine <=> L-Methionine. 5-Methyltetrahydropteroyltri-L-glutamate + L-Homocysteine <=> Tetrahydropteroyltri-L-glutamate + L-Methionine (R04405, EC 2.1.1.14). Catalysed by 5-methyltetrahydropteroyltriglutamate--homocysteine methyltransferase: metE (HUT16_01630).
L-Homocysteine <=> L-Methionine. S-Methyl-L-methionine + L-Homocysteine <=> 2 L-Methionine (R11063, EC 2.1.1.10). Catalysed by homocysteine S-methyltransferase: mmuM (HUT16_06560).
2-Phospho-D-glycerate <=> Phosphoenolpyruvate. 2-Phospho-D-glycerate <=> Phosphoenolpyruvate + H2O (R00658, EC 4.2.1.11). Catalysed by enolase 1/2/3: eno (HUT16_01045), eno (HUT16_21575).
Ammonia <=> L-Glutamine. L-Glutamine + H2O <=> L-Glutamate + Ammonia (R00256, EC 3.5.1.2, 6.3.5.5). Catalysed by glutaminase: HUT16_05190, glsA (HUT16_34545); carbamoyl-phosphate synthase large subunit: HUT16_03240, carB; carbamoyl-phosphate synthase small subunit: carA; phosphoribosylformylglycinamidine synthase subunit PurQ / glutaminase: purQ (HUT16_18005).
L-Proline <=> (S)-1-Pyrroline-5-carboxylate. L-Proline + NAD+ <=> (S)-1-Pyrroline-5-carboxylate + NADH + H+ (R01248, EC 1.5.1.2). Catalysed by pyrroline-5-carboxylate reductase: proC (HUT16_14520).
L-Proline <=> (S)-1-Pyrroline-5-carboxylate. L-Proline + NADP+ <=> (S)-1-Pyrroline-5-carboxylate + NADPH + H+ (R01251, EC 1.5.1.2). Catalysed by pyrroline-5-carboxylate reductase: proC.
ATP + Glycerol <=> ADP + sn-Glycerol 3-phosphate (R00847, EC 2.7.1.30). Catalysed by glycerol kinase: glpK (HUT16_06575).
Links sn-Glycerol 3-phosphate and Glycerol. sn-Glycerol 3-phosphate + H2O <=> Glycerol + Orthophosphate (R00841, EC 3.1.3.21). Catalysed by glycerol-1-phosphatase: HUT16_26775.
Links D-Glyceraldehyde and D-Glycerate. D-Glyceraldehyde + NAD+ + H2O <=> D-Glycerate + NADH + H+ (R01752, EC 1.2.1.3). Catalysed by aldehyde dehydrogenase (NAD+): HUT16_08710, HUT16_13020.
Phosphatidylcholine <=> 1,2-Diacyl-sn-glycerol. Phosphatidylcholine + H2O <=> 1,2-Diacyl-sn-glycerol + Choline phosphate (R01312, EC 3.1.4.3). Catalysed by phospholipase C: HUT16_00815, HUT16_11840, HUT16_27035.
Phosphatidylethanolamine <=> 1,2-Diacyl-sn-glycerol. Phosphatidylethanolamine + H2O <=> 1,2-Diacyl-sn-glycerol + Ethanolamine phosphate (R02052, EC 3.1.4.3). Catalysed by phospholipase C: HUT16_00815, HUT16_11840, HUT16_27035.
ADP <=> ATP. ATP + NDP <=> ADP + Nucleoside triphosphate (R00331, EC 2.7.4.6). Catalysed by nucleoside-diphosphate kinase: ndk (HUT16_11230).
D-Ribulose 5-phosphate <=> D-Xylulose 5-phosphate (R01529, EC 5.1.3.1). Catalysed by ribulose-phosphate 3-epimerase: rpe (HUT16_05505).
2-Polyprenyl-6-methoxy-1,4-benzoquinone <=> 2-Polyprenyl-3-methyl-6-methoxy-1,4-benzoquinone. 2-Polyprenyl-6-methoxy-1,4-benzoquinone + S-Adenosyl-L-methionine <=> 2-Polyprenyl-3-methyl-6-methoxy-1,4-benzoquinone + S-Adenosyl-L-homocysteine (R08774). Catalysed by demethylmenaquinone methyltransferase / 2-methoxy-6-polyprenyl-1,4-benzoquinol methylase: HUT16_20765.
D-Fructose 6-phosphate <=> D-Fructose 1,6-bisphosphate. ATP + D-Fructose 6-phosphate <=> ADP + D-Fructose 1,6-bisphosphate (R00756, EC 2.7.1.11). Catalysed by ATP-dependent phosphofructokinase / diphosphate-dependent phosphofructokinase: HUT16_03440.
D-Glyceraldehyde 3-phosphate + D-Fructose 6-phosphate <=> D-Erythrose 4-phosphate + D-Xylulose 5-phosphate. D-Fructose 6-phosphate + D-Glyceraldehyde 3-phosphate <=> D-Erythrose 4-phosphate + D-Xylulose 5-phosphate (R01067, EC 2.2.1.1). Catalysed by transketolase: HUT16_25860, HUT16_36700.
D-Glyceraldehyde 3-phosphate + Sedoheptulose 7-phosphate <=> D-Xylulose 5-phosphate + D-Ribose 5-phosphate. Sedoheptulose 7-phosphate + D-Glyceraldehyde 3-phosphate <=> D-Ribose 5-phosphate + D-Xylulose 5-phosphate (R01641, EC 2.2.1.1). Catalysed by transketolase: HUT16_25860, HUT16_36700.
D-Glyceraldehyde 3-phosphate + Sedoheptulose 7-phosphate <=> D-Erythrose 4-phosphate + D-Fructose 6-phosphate. Sedoheptulose 7-phosphate + D-Glyceraldehyde 3-phosphate <=> D-Erythrose 4-phosphate + D-Fructose 6-phosphate (R08575, EC 2.2.1.2). Catalysed by transaldolase: tal (HUT16_25855).
D-Fructose 6-phosphate <=> D-Fructose 1,6-bisphosphate. D-Fructose 1,6-bisphosphate + H2O <=> D-Fructose 6-phosphate + Orthophosphate (R00762, EC 3.1.3.11). Catalysed by fructose-1,6-bisphosphatase II: glpX (HUT16_21910).
D-Fructose 6-phosphate <=> D-Fructose 1,6-bisphosphate. Diphosphate + D-Fructose 6-phosphate <=> Orthophosphate + D-Fructose 1,6-bisphosphate (R00764, EC 2.7.1.90). Catalysed by ATP-dependent phosphofructokinase / diphosphate-dependent phosphofructokinase: HUT16_03440.
2-Oxoadipate <=> Glutaryl-CoA. 2-Oxoadipate + CoA + NAD+ <=> Glutaryl-CoA + CO2 + NADH + H+ (R01933, EC 1.2.1.-). Catalysed by dihydrolipoyl dehydrogenase: lpdA.
Glutaryl-CoA <=> Crotonoyl-CoA. Glutaryl-CoA + Electron-transferring flavoprotein <=> Crotonoyl-CoA + Reduced electron-transferring flavoprotein + CO2 (R02488, EC 1.3.8.6). Catalysed by glutaryl-CoA dehydrogenase: HUT16_29275.
Indole <=> L-Tryptophan. L-Serine + Indole <=> L-Tryptophan + H2O (R00674, EC 4.2.1.20). Catalysed by tryptophan synthase beta chain: trpB.
Urea <=> Urea-1-carboxylate. ATP + Urea + HCO3- <=> ADP + Orthophosphate + Urea-1-carboxylate (R00774, EC 6.3.4.6). Catalysed by urea/guanidine carboxylase: uca (HUT16_32585).
Urea-1-carboxylate <=> CO2. Urea-1-carboxylate + H2O <=> 2 CO2 + 2 Ammonia (R00005, EC 3.5.1.54). Catalysed by allophanate hydrolase: atzF (HUT16_32580).
L-Arginine <=> L-Citrulline. L-Arginine + H2O <=> L-Citrulline + Ammonia (R00552, EC 3.5.3.6). Catalysed by arginine deiminase: HUT16_19510.
Propanoyl-CoA <=> (S)-Methylmalonyl-CoA. ATP + Propanoyl-CoA + HCO3- <=> ADP + Orthophosphate + (S)-Methylmalonyl-CoA (R01859, EC 6.4.1.3). Catalysed by acetyl-CoA/propionyl-CoA/long-chain acyl-CoA carboxylase, biotin carboxylase, biotin carboxyl carrier protein: HUT16_12925.
alpha-D-Glucose 6-phosphate <=> beta-D-Glucose 6-phosphate (R02739, EC 5.3.1.9). Catalysed by glucose-6-phosphate isomerase: pgi (HUT16_11770).
D-Glucono-1,5-lactone 6-phosphate <=> 6-Phospho-D-gluconate. D-Glucono-1,5-lactone 6-phosphate + H2O <=> 6-Phospho-D-gluconate (R02035, EC 3.1.1.31). Catalysed by 6-phosphogluconolactonase: pgl (HUT16_25840).
6-Phospho-D-gluconate <=> D-Ribulose 5-phosphate. 6-Phospho-D-gluconate + NADP+ <=> D-Ribulose 5-phosphate + CO2 + NADPH + H+ (R01528, EC 1.1.1.44). Catalysed by 6-phosphogluconate dehydrogenase: gnd (HUT16_18380).
6-Phospho-D-gluconate <=> D-Ribulose 5-phosphate. 6-Phospho-D-gluconate + NAD+ <=> D-Ribulose 5-phosphate + CO2 + NADH + H+ (R10221, EC 1.1.1.343). Catalysed by 6-phosphogluconate dehydrogenase: gnd.
alpha-D-Glucose 6-phosphate <=> beta-D-Fructose 6-phosphate (R02740, EC 5.3.1.9). Catalysed by glucose-6-phosphate isomerase: pgi.
alpha-D-Glucose 6-phosphate <=> D-Fructose 6-phosphate (R13199, EC 5.3.1.9). Catalysed by glucose-6-phosphate isomerase: pgi.
D-Glucose 6-phosphate <=> D-Glucose. ATP + D-Glucose <=> ADP + D-Glucose 6-phosphate (R00299, EC 2.7.1.2). Catalysed by glucokinase: HUT16_09305, HUT16_20190, HUT16_30230.
D-Glucose 6-phosphate <=> D-Fructose 6-phosphate (R00771, EC 5.3.1.9). Catalysed by glucose-6-phosphate isomerase: pgi.
Starch <=> D-Glucose 1-phosphate. Starch + Orthophosphate <=> Amylose + D-Glucose 1-phosphate (R02111, EC 2.4.1.1). Catalysed by glycogen phosphorylase: glgP (HUT16_23360); 4-alpha-glucanotransferase: malQ (HUT16_25570).
Starch <=> Maltose + Dextrin. Starch <=> Dextrin + Maltose (R02112, EC 3.2.1.1). Catalysed by alpha-amylase: HUT16_09880; maltose alpha-D-glucosyltransferase / alpha-amylase: treS (HUT16_23350).
Maltodextrin <=> Maltose. Maltodextrin + H2O <=> Maltose (R11262, EC 3.2.1.1). Catalysed by alpha-amylase: HUT16_09880; maltose alpha-D-glucosyltransferase / alpha-amylase: treS.
L-Homoserine <=> O-Succinyl-L-homoserine. Succinyl-CoA + L-Homoserine <=> CoA + O-Succinyl-L-homoserine (R01777, EC 2.3.1.46). Catalysed by homoserine O-acetyltransferase/O-succinyltransferase: HUT16_34445.
Succinate <=> Succinyl-CoA. ATP + Succinate + CoA <=> ADP + Orthophosphate + Succinyl-CoA (R00405, EC 6.2.1.5). Catalysed by succinyl-CoA synthetase alpha subunit: sucD (HUT16_13355); succinyl-CoA synthetase beta subunit: sucC (HUT16_13360).
Succinate <=> Fumarate. Quinone + Succinate <=> Hydroquinone + Fumarate (R02164, EC 1.3.5.1). Catalysed by succinate dehydrogenase iron-sulfur subunit: HUT16_13190, HUT16_34105; succinate dehydrogenase membrane anchor subunit: sdhD (HUT16_13180).
Penicillin <=> 6-Aminopenicillanate. Penicillin + H2O <=> Carboxylate + 6-Aminopenicillanate (R02170, EC 3.5.1.11). Catalysed by penicillin G amidase: HUT16_21165.
Penicillin <=> Penicilloic acid. Penicillin + H2O <=> Penicilloic acid (R06363, EC 3.5.2.6). Catalysed by beta-lactamase class A: bla (HUT16_26975).
Aminofructose 6-phosphate <=> Iminoerythrose 4-phosphate. Aminofructose 6-phosphate + D-Ribose 5-phosphate <=> Iminoerythrose 4-phosphate + Sedoheptulose 7-phosphate (R06590, EC 2.2.1.1). Catalysed by transketolase: HUT16_25860, HUT16_36700.
AMP <=> ADP. ATP + AMP <=> 2 ADP (R00127, EC 2.7.4.3). Catalysed by adenylate kinase: HUT16_13710.
Xanthosine 5'-phosphate <=> Xanthine. Xanthosine 5'-phosphate + Diphosphate <=> Xanthine + 5-Phospho-alpha-D-ribose 1-diphosphate (R02142, EC 2.4.2.8). Catalysed by hypoxanthine phosphoribosyltransferase: hpt (HUT16_20095).
Xanthosine 5'-phosphate <=> Xanthosine. Xanthosine 5'-phosphate + H2O <=> Xanthosine + Orthophosphate (R02719, EC 3.1.3.5). Catalysed by 5'-nucleotidase: HUT16_11975.
Xanthosine <=> Xanthine. Xanthosine + Orthophosphate <=> Xanthine + alpha-D-Ribose 1-phosphate (R02297, EC 2.4.2.1). Catalysed by purine/pyrimidine-nucleoside phosphorylase: HUT16_35450.
Sulfate <=> Adenylyl sulfate. ATP + Sulfate <=> Diphosphate + Adenylyl sulfate (R00529, EC 2.7.7.4). Catalysed by sulfate adenylyltransferase subunit 2: cysD (HUT16_08455).
L-Asparagine <=> L-Aspartate. ATP + L-Aspartate + L-Glutamine + H2O <=> AMP + Diphosphate + L-Asparagine + L-Glutamate (R00578, EC 6.3.5.4). Catalysed by asparagine synthase (glutamine-hydrolysing): HUT16_03585, HUT16_20420, asnB (HUT16_28370).
Ethanol <=> Acetaldehyde. Ethanol + NAD+ <=> Acetaldehyde + NADH + H+ (R00754, EC 1.1.1.1). Catalysed by acetaldehyde dehydrogenase / alcohol dehydrogenase: adhE (HUT16_11825); alcohol dehydrogenase, propanol-preferring: HUT16_09845.
5-Phosphoribosylamine <=> 5-Phospho-alpha-D-ribose 1-diphosphate. 5-Phosphoribosylamine + Diphosphate + L-Glutamate <=> L-Glutamine + 5-Phospho-alpha-D-ribose 1-diphosphate + H2O (R01072, EC 2.4.2.14). Catalysed by amidophosphoribosyltransferase: HUT16_19205.
L-Leucine <=> 4-Methyl-2-oxopentanoate. L-Leucine + 2-Oxoglutarate <=> 4-Methyl-2-oxopentanoate + L-Glutamate (R01090, EC 2.6.1.42). Catalysed by branched-chain amino acid aminotransferase: HUT16_06000, HUT16_23880.
Butanoyl-CoA <=> Crotonoyl-CoA. Butanoyl-CoA + FAD <=> FADH2 + Crotonoyl-CoA (R01175, EC 1.3.3.6). Catalysed by acyl-CoA oxidase: HUT16_34665.
alpha-D-Glucose <=> beta-D-Glucose (R01602, EC 5.1.3.3). Catalysed by aldose 1-epimerase: HUT16_07345.
beta-D-Glucose <=> beta-D-Glucose 6-phosphate. ATP + beta-D-Glucose <=> ADP + beta-D-Glucose 6-phosphate (R01600, EC 2.7.1.2). Catalysed by glucokinase: HUT16_09305, HUT16_20190, HUT16_30230.
alpha-D-Glucose <=> alpha-D-Glucose 6-phosphate. ATP + alpha-D-Glucose <=> ADP + alpha-D-Glucose 6-phosphate (R01786, EC 2.7.1.2). Catalysed by glucokinase: HUT16_09305, HUT16_20190, HUT16_30230.
(S)-3-Hydroxybutanoyl-CoA <=> Acetoacetyl-CoA. (S)-3-Hydroxybutanoyl-CoA + NAD+ <=> Acetoacetyl-CoA + NADH + H+ (R01975, EC 1.1.1.35). Catalysed by 3-hydroxyacyl-CoA dehydrogenase / enoyl-CoA hydratase / 3-hydroxybutyryl-CoA epimerase: HUT16_07945.
Prunasin <=> Mandelonitrile. Prunasin + H2O <=> Mandelonitrile + D-Glucose (R02558, EC 3.2.1.21). Catalysed by beta-glucosidase: HUT16_36160; beta-glucosidase: HUT16_03115, HUT16_11680, HUT16_36610.
Prunasin <=> Amygdalin. Prunasin + D-Glucose <=> Amygdalin + H2O (R02985, EC 3.2.1.21). Catalysed by beta-glucosidase: HUT16_36160; beta-glucosidase: HUT16_03115, HUT16_11680, HUT16_36610.
(S)-3-Hydroxybutanoyl-CoA <=> Crotonoyl-CoA. (S)-3-Hydroxybutanoyl-CoA <=> Crotonoyl-CoA + H2O (R03026, EC 4.2.1.17). Catalysed by enoyl-CoA hydratase: HUT16_29225; 3-hydroxyacyl-CoA dehydrogenase / enoyl-CoA hydratase / 3-hydroxybutyryl-CoA epimerase: HUT16_07945.
Links (S)-2-Methylbutanoyl-CoA and CoA. (S)-2-Methylbutanoyl-CoA + Enzyme N6-(dihydrolipoyl)lysine <=> CoA + [Dihydrolipoyllysine-residue (2-methylpropanoyl)transferase] S-(2-methylbutanoyl)dihydrolipoyllysine (R03174, EC 2.3.1.168). Catalysed by 2-oxoisovalerate dehydrogenase E2 component (dihydrolipoyl transacylase): HUT16_18110.
5-Phosphoribosylamine <=> 5'-Phosphoribosylglycinamide. ATP + 5-Phosphoribosylamine + Glycine <=> ADP + Orthophosphate + 5'-Phosphoribosylglycinamide (R04144, EC 6.3.4.13). Catalysed by phosphoribosylamine---glycine ligase: purD (HUT16_18065).
5'-Phosphoribosyl-N-formylglycinamide <=> 2-(Formamido)-N1-(5'-phosphoribosyl)acetamidine. ATP + 5'-Phosphoribosyl-N-formylglycinamide + L-Glutamine + H2O <=> ADP + Orthophosphate + 2-(Formamido)-N1-(5'-phosphoribosyl)acetamidine + L-Glutamate (R04463, EC 6.3.5.3). Catalysed by phosphoribosylformylglycinamidine synthase subunit PurS: purS (HUT16_18010); phosphoribosylformylglycinamidine synthase subunit PurQ / glutaminase: purQ; phosphoribosylformylglycinamidine synthase subunit PurL: purL (HUT16_18000).
5-Carboxyamino-1-(5-phospho-D-ribosyl)imidazole <=> 1-(5-Phospho-D-ribosyl)-5-amino-4-imidazolecarboxylate (R07405, EC 5.4.99.18). Catalysed by 5-(carboxyamino)imidazole ribonucleotide mutase: purE (HUT16_12785).
1-(5'-Phosphoribosyl)-5-amino-4-(N-succinocarboxamide)-imidazole <=> 1-(5'-Phosphoribosyl)-5-amino-4-imidazolecarboxamide. 1-(5'-Phosphoribosyl)-5-amino-4-(N-succinocarboxamide)-imidazole <=> Fumarate + 1-(5'-Phosphoribosyl)-5-amino-4-imidazolecarboxamide (R04559, EC 4.3.2.2). Catalysed by adenylosuccinate lyase: HUT16_32290.
(2S,3S)-3-Hydroxy-2-methylbutanoyl-CoA <=> 2-Methylacetoacetyl-CoA. (2S,3S)-3-Hydroxy-2-methylbutanoyl-CoA + NAD+ <=> 2-Methylacetoacetyl-CoA + NADH + H+ (R04203, EC 1.1.1.35). Catalysed by 3-hydroxyacyl-CoA dehydrogenase / enoyl-CoA hydratase / 3-hydroxybutyryl-CoA epimerase: HUT16_07945.
(2S,3S)-3-Hydroxy-2-methylbutanoyl-CoA <=> 2-Methylbut-2-enoyl-CoA. (2S,3S)-3-Hydroxy-2-methylbutanoyl-CoA <=> 2-Methylbut-2-enoyl-CoA + H2O (R04204, EC 4.2.1.17). Catalysed by enoyl-CoA hydratase: HUT16_29225; 3-hydroxyacyl-CoA dehydrogenase / enoyl-CoA hydratase / 3-hydroxybutyryl-CoA epimerase: HUT16_07945.
2-Octaprenyl-6-methoxy-1,4-benzoquinone <=> 2-Octaprenyl-3-methyl-6-methoxy-1,4-benzoquinone. 2-Octaprenyl-6-methoxy-1,4-benzoquinone + S-Adenosyl-L-methionine <=> 2-Octaprenyl-3-methyl-6-methoxy-1,4-benzoquinone + S-Adenosyl-L-homocysteine (R04990). Catalysed by demethylmenaquinone methyltransferase / 2-methoxy-6-polyprenyl-1,4-benzoquinol methylase: HUT16_20765.
3,5-Dihydroxy-phenylglycine <=> 3,5-Dihydroxyphenylglyoxylate. 3,5-Dihydroxy-phenylglycine + 2-Oxoglutarate <=> 3,5-Dihydroxyphenylglyoxylate + L-Glutamate (R06634, EC 2.6.1.103). Catalysed by (S)-3,5-dihydroxyphenylglycine transaminase: HUT16_30925, HUT16_31840.
Diplopterol <=> Squalene. Squalene + H2O <=> Diplopterol (R07323, EC 4.2.1.129). Catalysed by squalene-hopene/tetraprenyl-beta-curcumene cyclase: shc (HUT16_07505).
Butanoyl-CoA <=> Crotonoyl-CoA. Butanoyl-CoA + NADP+ <=> Crotonoyl-CoA + NADPH + H+ (R09738, EC 1.3.1.86). Catalysed by crotonyl-CoA reductase: ccrA (HUT16_26335).
dTDP-6-deoxy-beta-L-talose <=> dTDP-L-rhamnose (R10279, EC 5.1.3.25). Catalysed by dTDP-L-rhamnose 4-epimerase: HUT16_00250.
Very-long-chain acyl-CoA <=> Very-long-chain alpha-carboxyacyl-CoA. ATP + Very-long-chain acyl-CoA + HCO3- <=> ADP + Orthophosphate + Very-long-chain alpha-carboxyacyl-CoA (R13256, EC 6.4.1.-). Catalysed by acetyl-CoA/propionyl-CoA/long-chain acyl-CoA carboxylase, biotin carboxylase, biotin carboxyl carrier protein: HUT16_12925.
Links Very-long-chain acyl-[acyl-carrier protein] and Very-long-chain trans-2-enoyl-[acyl-carrier protein]. Very-long-chain acyl-[acyl-carrier protein] + NAD+ <=> Very-long-chain trans-2-enoyl-[acyl-carrier protein] + NADH + H+ (R13265, EC 1.3.1.118). Catalysed by meromycolic acid enoyl-[acyl-carrier protein] reductase: fabI.
UDP-glucose <=> D-Glucose 1-phosphate. UTP + D-Glucose 1-phosphate <=> Diphosphate + UDP-glucose (R00289, EC 2.7.7.9). Catalysed by UTP--glucose-1-phosphate uridylyltransferase: galU (HUT16_21180).
Sucrose <=> D-Fructose. Sucrose + H2O <=> D-Fructose + D-Glucose (R00801, EC 3.2.1.20). Catalysed by alpha-glucosidase: HUT16_07325.
alpha,alpha'-Trehalose 6-phosphate <=> alpha,alpha-Trehalose. alpha,alpha'-Trehalose 6-phosphate + H2O <=> alpha,alpha-Trehalose + Orthophosphate (R02778, EC 3.1.3.12). Catalysed by trehalose 6-phosphate phosphatase: otsB (HUT16_20215).
(S)-3-Methyl-2-oxopentanoic acid + Enzyme N6-(lipoyl)lysine <=> [Dihydrolipoyllysine-residue (2-methylpropanoyl)transferase] S-(2-methylbutanoyl)dihydrolipoyllysine + CO2 (R04225, EC 1.2.4.4). Catalysed by 2-oxoisovalerate dehydrogenase E1 component subunit alpha: pdhA (HUT16_18120), pdhA (HUT16_18635).
Prephytoene diphosphate <=> all-trans-Phytoene + Diphosphate (R07270, EC 2.5.1.32). Catalysed by 15-cis-phytoene synthase: hpnD.
Enzyme N6-(dihydrolipoyl)lysine + NAD+ <=> Enzyme N6-(lipoyl)lysine + NADH + H+ (R07618, EC 1.8.1.4). Catalysed by dihydrolipoyl dehydrogenase: lpdA.
Long-chain acyl-[acyl-carrier protein] + NAD+ <=> Long-chain trans-2-enoyl-[acyl-carrier protein] + NADH + H+ (R13261, EC 1.3.1.118). Catalysed by meromycolic acid enoyl-[acyl-carrier protein] reductase: fabI.

[Other genes on the map]
egtC (HUT16_30590): gamma-glutamyl hercynylcysteine S-oxide hydrolase [K07008; EC 3.5.1.118]

[Modules complete in this genome]
Valine/isoleucine biosynthesis, pyruvate => valine / 2-oxobutanoate => isoleucine (M00019)
Cysteine biosynthesis, serine => cysteine (M00021)
Tryptophan biosynthesis, chorismate => tryptophan (M00023)
C10-C20 isoprenoid biosynthesis, bacteria (M00364)
C10-C20 isoprenoid biosynthesis, archaea (M00365)
Histidine biosynthesis, PRPP => histidine (M00026)
Glyoxylate cycle (M00012)
Pantothenate biosynthesis, valine/L-aspartate => pantothenate (M00119)
Heme biosynthesis, plants and bacteria, glutamate => heme (M00121)
C5 isoprenoid biosynthesis, non-mevalonate pathway (M00096)
Leucine biosynthesis, 2-oxoisovalerate => 2-oxoisocaproate (M00432)
Ornithine-ammonia cycle (M00978)
